Glutathione metabolism in Methylocystis bryophila
Subsystem of mbry_drift_model_from_modelseed (xinlia/BuildGEM), a genome-scale metabolic model of Methylocystis bryophila. It holds 5 reactions and 8 genes.
The model file names no subsystems; reactions are grouped by the subsystem or pathway that their identifiers have in BiGG, VMH, KEGG or MetaCyc, so a group may be only a fragment of its pathway.

1. L-cysteinylglycine dipeptidase, EC 3.4.11.1, 3.4.11.2, 3.4.11.23
   H2O + Cys-Gly ⇌ Glycine + L-Cysteine  (cytosol)
   Genes: BDV39886.1 or BDV38450.1 or BDV38488.1 or BDV40392.1

2. gamma-L-Glutamyl-L-cysteine:glycine ligase (ADP-forming), EC 6.3.2.3
   ATP + Glycine + gamma-Glutamylcysteine → ADP + Phosphate + GSH + H+  (cytosol)
   Genes: BDV37250.1

3. Glutathione:hydrogen-peroxide oxidoreductase, EC 1.11.1.9
   H2O2 + 2 GSH → 2 H2O + Oxidized glutathione  (cytosol)
   Genes: BDV40195.1

4. glutathione:NADP+ oxidoreductase, EC 1.6.4.2, 1.8.1.7
   NADP + 2 GSH ⇌ NADPH + H+ + Oxidized glutathione  (cytosol)
   Genes: BDV37628.1

5. L-Glutamate:L-cysteine gamma-ligase (ADP-forming), EC 6.3.2.2
   ATP + L-Glutamate + L-Cysteine → ADP + Phosphate + H+ + gamma-Glutamylcysteine  (cytosol)
   Genes: BDV38329.1

Genes: BDV37250.1, BDV38329.1, BDV39886.1, BDV38450.1, BDV38488.1, BDV40392.1, BDV40195.1, BDV37628.1